Exchange and demand reactions in an organism or community that the file does not name
Subsystem of lane122s000607_bin.2.p (franciscozorrilla/soil_auxo), a genome-scale metabolic model of an organism or community that the file does not name. It holds 123 reactions.

Boundary reactions, cytosol, leaves the system: Molybdate.

Boundary reactions, extracellular space, both ways: 4-Hydroxyphenylacetate; Acetoacetate; Acetaldehyde; N-Acetyl-D-glucosamine 1-phosphate; N-Acetylneuraminate; Adenine; Agmatine; D-Alanine; L-Alanine; D-Alanyl-D-alanine; N-Acetyl-D-glucosamine(anhydrous)N-Acetylmuramic acid; L-Arabinose; L-Arginine; Biotin; Butanesulfonate; Butanesulfonate; Benzoate; Calcium; Cellobiose; Cys Gly; Choline; Chorismate; Citrate; L-Citrulline; Chloride; CO2; Coenzyme A; Co2+; Copper; L-Cysteine; Decanoate (n-C10:0); Diacetyl; Deoxyribose; 1-deoxy-D-xylulose; Enterochelin; Ethanesulfonate; Ethanesulfonate; Fe2+; Iron (Fe3+); Fe(III)dicitrate; Ferrypyoverdine P putida KT2440 specific; Fe-enterobactin; Glycerophosphoglycerol; D-Galactose; Galactomannan(n=4 repeat units mannose, alpha-1,4 man); Galactomannan(n=6 repeat units mannose, alpha-1,4 man); Glucomannan (n=4 repeat units, glc beta-1,4 man); Glucomannan (n=6 repeat units, glc beta-1,4 man); L-Glutamine; D-Glutamate; Beta-1,3/1,4-glucan (Barley, n=4, Glc beta1->3,4 Glc); Beta-1,3/1,4-glucan (Barley, n=6, Glc beta1->3,4 Glc); Glycine betaine; Reduced glutathione; Guanine; H2O; Hydrogen sulfide; H+; Hexanesulfonate; L-Histidine; L-Homoserine; Hexanoate (n-C6:0); Hypoxanthine; L-Isoleucine; Myo-Inositol; Isethionic acid; Isethionate; Potassium; L-Lactate; L-Leucine; Laminaribiose; Maltose; Maltoheptaose; Maltohexaose; D-Methionine; L-Methionine; Magnesium; Manganese; Molybdate; Methanesulfonate; Nicotinate; Ammonium; O2; Octadecenoate (n-C18:1); Octanoate (n-C8:0); Oxalate; Phenylacetic acid; L-Phenylalanine; Phosphate; (R)-Pantothenate; Propanoyl phosphate; L-Proline; Pentanoate; Putrescine; Pyridoxine; Pyoverdine P putida specific; Ribitol; D-Ribose; Riboflavin C17H20N4O6; L-Rhamnose; Sulfur; D-Sorbitol; Sulfite; Sulfate; Spermidine; Sucrose; Sulfoacetate; Sulfoacetate; Taurine; Tetrathionate; Thiamin; L-Threonine; Thiosulfate; UDP-N-acetyl-3-O-(1-carboxyvinyl)-D-glucosamine; Undecaprenyl diphosphate; Undecaprenyl phosphate; L-Valine; Xylotriose; D-Xylose; Xylan (4 backbone units, 1 glcur side chain); Xylobiose; Zinc.